putrescine degradation II in Klebsiella oxytoca
Subsystem of Klebsiella_oxytoca_Metacyc (JunGeng/Microbiota-D3), a genome-scale metabolic model of Klebsiella oxytoca. It holds 4 reactions and 4 genes.

1. gamma-glutamyl-gamma-aminobutyrate hydrolase, EC 3.5.1.94
   4-(gamma-L-glutamylamino)butanoate + H2O => 4-aminobutanoate + L-glutamate  (system)
   Genes: WP_047724113.1

2. glutamate-putrescine ligase, EC 6.3.1.11
   ATP + L-glutamate + putrescine => ADP + gamma-glutamyl-L-putrescine + H+ + phosphate  (system)
   Genes: WP_004849770.1

3. gamma-glutamylputrescine oxidase
   gamma-glutamyl-L-putrescine + oxygen + H2O => ammonium + 4-(gamma-L-glutamylamino)butanal + hydrogen peroxide  (system)
   Genes: WP_047724114.1

4. gamma-glutamyl-gamma-aminobutyraldehyde dehydrogenase, EC 1.2.1.99
   4-(gamma-L-glutamylamino)butanal + NAD(P)+ + H2O => 4-(gamma-L-glutamylamino)butanoate + NADH-P-OR-NOP + 2 H+  (system)
   Genes: WP_025106246.1